Propanoate metabolism in Odoribacter splanchnicus
Subsystem of 28118.0 (lanl/friendlyNets), a genome-scale metabolic model of Odoribacter splanchnicus. It holds 6 reactions and 8 genes.
The model file names no subsystems; reactions are grouped by the subsystem or pathway that their identifiers have in BiGG, VMH, KEGG or MetaCyc, so a group may be only a fragment of its pathway.

- H+ + D-methylmalonyl-CoA => CO2 + Propionyl-CoA in the cytosol. (S)-methylmalonyl-CoA carboxy-lyase (propanoyl-CoA-forming) (EC 4.1.1.41, 4.1.1.94, 7.2.4.3), encoded by SNV30591.1 or SNV30578.1.
- CoA + 2-Oxobutyrate <=> Formate + Propionyl-CoA in the cytosol. propanoyl-CoA:formate C-propanoyltransferase (EC 2.3.1.-, 2.3.1.54), encoded by SNV47179.1.
- Phosphate + Propionyl-CoA <=> Propionyl phosphate + CoA in the cytosol. propanoyl-CoA:phosphate propanoyltransferase (EC 2.3.1.-, 2.3.1.222, 2.3.1.8), encoded by SNV27937.1.
- Glycerone-phosphate => 2-Oxopropanal + Phosphate in the cytosol. glycerone-phosphate phosphate-lyase (methylglyoxal-forming) (EC 4.2.3.3), encoded by SNV36494.1.
- NADPH + H+ + 2-Oxopropanal <=> Acetol + NADP in the cytosol. aldose reductase (methylglyoxal) (EC 1.1.1.-), encoded by SNV41071.1.
- Acetate + Acetoacetyl-CoA <=> Acetyl-CoA + Acetoacetate in the cytosol. Acetoacetyl-CoA:acetate CoA-transferase (EC 2.8.3.-, 2.8.3.8), encoded by SNV44100.1 or SNV44053.1.

Genes: SNV30591.1, SNV30578.1, SNV47179.1, SNV36494.1, SNV27937.1, SNV41071.1, SNV44100.1, SNV44053.1